One subsystem of AGORA2 Escherichia coli PA8, a genome-scale metabolic model of Escherichia coli PA8, version 2.01: 4 reactions and 3 genes.

reaction | equation | compartment | EC | gene rule | PMID
Dimethylallyltranstransferase | Dimethylallyl diphosphate + Isopentenyl diphosphate -> Geranyl diphosphate + Diphosphate | cytosol | 2.5.1.1 | ECPA8_RS20040 and unknown gene and ECPA8_RS04995 and unknown gene | -
Geranyltranstransferase | Geranyl diphosphate + Isopentenyl diphosphate -> Farnesyl diphosphate + Diphosphate | cytosol | 2.5.1.10 | unknown gene and ECPA8_RS04995 and ECPA8_RS20040 and unknown gene | -
Farnesyltranstransferase | Farnesyl diphosphate + Isopentenyl diphosphate -> 2-trans,6-trans,10-trans-geranylgeranyl diphosphate(3-) + Diphosphate | cytosol | 2.5.1.29 | ECPA8_RS04995 | -
Farnesyltranstransferase (Trans, Trans, Cis-Geranylgeranyl Diphosphate-Generating) | Farnesyl diphosphate + Isopentenyl diphosphate -> Diphosphate + trans,trans,cis-Geranylgeranyl diphosphate | cytosol | 2.5.1.- | ECPA8_RS21490 | -

Genes: ECPA8_RS20040, ECPA8_RS04995, ECPA8_RS21490

Subsystem: Cholesterol metabolism